One subsystem of Lactobacillus plantarum CMPG5300 (Tjmoutinho/Lactobacillus), a genome-scale metabolic model of Lactiplantibacillus plantarum CMPG5300: 3 reactions and 5 genes.
The model file names no subsystems; reactions are grouped by the subsystem or pathway that their identifiers have in BiGG, VMH, KEGG or MetaCyc, so a group may be only a fragment of its pathway.

- NAD + 4-Hydroxy-5-phenyltetrahydro-1,3-oxazin-2-one <-> NADH + H+ + 5-Phenyl-1,3-oxazinane-2,4-dione in the cytosol. 4-hydroxy-5-phenyltetrahydro-1,3-oxazin-2-one:NAD+ oxidoreductase (EC 1.1.1.1), encoded by 1304889_._3_._peg_._1456 or 1304889_._3_._peg_._2475 or 1304889_._3_._peg_._2630 or 1304889_._3_._peg_._297 or 1304889_._3_._peg_._3153.
- NADH + H+ + Aldophosphamide <-> NAD + Alcophosphamide in the cytosol. alcophosphamide:NAD+ oxidoreductase (EC 1.1.1.1), encoded by 1304889_._3_._peg_._1456 or 1304889_._3_._peg_._2475 or 1304889_._3_._peg_._2630 or 1304889_._3_._peg_._297 or 1304889_._3_._peg_._3153.
- NAD + 2-Phenyl-1,3-propanediol monocarbamate <-> NADH + H+ + 3-Carbamoyl-2-phenylpropionaldehyde in the cytosol. 2-phenyl-1,3-propanediol monocarbamate:NAD+ oxidoreductase (EC 1.1.1.1), encoded by 1304889_._3_._peg_._1456 or 1304889_._3_._peg_._2475 or 1304889_._3_._peg_._2630 or 1304889_._3_._peg_._297 or 1304889_._3_._peg_._3153.

Genes: 1304889_._3_._peg_._1456, 1304889_._3_._peg_._2475, 1304889_._3_._peg_._2630, 1304889_._3_._peg_._297, 1304889_._3_._peg_._3153

Subsystem: Drug metabolism - cytochrome P450